Streptomycin biosynthesis in Secundilactobacillus paracollinoides DSM 15502 = JCM 11969
Subsystem of Lactobacillus paracollinoides DSM 15502 = JCM 11969 (Tjmoutinho/Lactobacillus), a genome-scale metabolic model of Secundilactobacillus paracollinoides DSM 15502 = JCM 11969. It holds 4 reactions and 6 genes.
The model file names no subsystems; reactions are grouped by the subsystem or pathway that their identifiers have in BiGG, VMH, KEGG or MetaCyc, so a group may be only a fragment of its pathway.

1. dTDPglucose 4,6-hydro-lyase, EC 4.2.1.46
   dTDPglucose => H2O + dTDP-4-oxo-6-deoxy-D-glucose  (cytosol)
   Genes: 1423785_._4_._peg_._2199

2. 1D-myo-Inositol 3-phosphate phosphohydrolase, EC 3.1.3.25
   H2O + Inositol 3-phosphate => Phosphate + L-Inositol  (cytosol)
   Genes: 1423785_._4_._peg_._2761

3. ATP:streptomycin 6-phosphotransferase, EC 2.7.1.72
   ATP + Streptomycin <=> ADP + Streptomycin 6-phosphate  (cytosol)
   Genes: 1423785_._4_._peg_._1407 or 1423785_._4_._peg_._2033

4. ATP:D-glucose 6-phosphotransferase, EC 2.7.1.1, 2.7.1.2
   ATP + D-Glucose <=> ADP + H+ + D-glucose-6-phosphate  (cytosol)
   Genes: 1423785_._4_._peg_._2118 or 1423785_._4_._peg_._995